Lactobacillus plantarum strain LP2 (Tjmoutinho/Lactobacillus): Terpenoid backbone biosynthesis
Organism: Lactiplantibacillus plantarum
9 reactions and 13 genes.
The model file names no subsystems; reactions are grouped by the subsystem or pathway that their identifiers have in BiGG, VMH, KEGG or MetaCyc, so a group may be only a fragment of its pathway.

1. ATP:(R)-mevalonate 5-phosphotransferase, EC 2.7.1.36
   ATP + Mevalonic acid ⇌ ADP + H+ + 5-phosphomevalonate  (cytosol)
   Genes: 1590_._467_._peg_._1443 or (1590_._467_._peg_._160 or 1590_._467_._peg_._2814 or 1590_._467_._peg_._3147)

2. ATP:(R)-5-phosphomevalonate phosphotransferase, EC 2.7.4.2
   ATP + H+ + 5-phosphomevalonate ⇌ ADP + 5-diphosphomevalonate  (cytosol)
   Genes: 1590_._467_._peg_._1441

3. ATP:(R)-5-diphosphomevalonate carboxy-lyase (adding ATP; isopentenyl-diphosphate-forming), EC 4.1.1.33
   ATP + 5-diphosphomevalonate → ADP + Phosphate + CO2 + Isopentenyldiphosphate  (cytosol)
   Genes: 1590_._467_._peg_._1442

4. trans,trans-Farnesyl-diphosphate:isopentenyl-diphosphate farnesyltranstransferase, EC 2.5.1.29
   Isopentenyldiphosphate + Farnesyldiphosphate → PPi + H+ + Geranylgeranyl diphosphate  (cytosol)
   Genes: (1590_._467_._peg_._887 or 1590_._467_._peg_._944) or 1590_._467_._peg_._888

5. Isopentenyl-diphosphate delta3-delta2-isomerase, EC 5.3.3.2
   Isopentenyldiphosphate ⇌ DMAPP  (cytosol)
   Genes: 1590_._467_._peg_._1440

6. Dimethylallyl-diphosphate:isopentenyl-diphosphate, EC 2.5.1.1
   Isopentenyldiphosphate + DMAPP → PPi + H+ + Geranyldiphosphate  (cytosol)
   Genes: 1590_._467_._peg_._1322

7. Geranyl-diphosphate:isopentenyl-diphosphate geranyltrans-transferase, EC 2.5.1.10
   Isopentenyldiphosphate + Geranyldiphosphate → PPi + H+ + Farnesyldiphosphate  (cytosol)
   Genes: 1590_._467_._peg_._1322 or 1590_._467_._peg_._1322

8. Undecaprenyl diphosphate synthase, EC 2.5.1.31
   8 Isopentenyldiphosphate + Farnesyldiphosphate ⇌ 8 PPi + 8 H+ + Bactoprenyl diphosphate  (cytosol)
   Genes: 1590_._467_._peg_._1696

9. (R)-Mevalonate:NAD+ oxidoreductase (CoA-acetylating), EC 1.1.1.88
   2 NAD + CoA + Mevalonic acid ⇌ 2 NADH + 2 H+ + HMG-CoA  (cytosol)
   Genes: 1590_._467_._peg_._389

Genes: 1590_._467_._peg_._887, 1590_._467_._peg_._944, 1590_._467_._peg_._888, 1590_._467_._peg_._1440, 1590_._467_._peg_._1442, 1590_._467_._peg_._1443, 1590_._467_._peg_._160, 1590_._467_._peg_._2814, 1590_._467_._peg_._3147, 1590_._467_._peg_._389, 1590_._467_._peg_._1322, 1590_._467_._peg_._1441, 1590_._467_._peg_._1696